1263048.0 (lanl/friendlyNets): Fatty Acid Degradation
Organism: Bacteroides intestinalis CAG:315
8 reactions and 1 gene.
The model file names no subsystems; reactions are grouped by the subsystem or pathway that their identifiers have in BiGG, VMH, KEGG or MetaCyc, so a group may be only a fragment of its pathway.

- FAD + Octanoyl-CoA + H+ <=> FADH2 + (2E)-Octenoyl-CoA in the cytosol. Octanoyl-CoA:oxygen 2-oxidoreductase (EC 1.3.3.6, 1.3.99.-, 1.3.99.13), encoded by CDD95409.1.
- Lauroyl-CoA + FAD + H+ <=> (2E)-Dodecenoyl-CoA + FADH2 in the cytosol. Lauroyl-CoA:(acceptor) 2,3-oxidoreductase (EC 1.3.3.6, 1.3.99.-, 1.3.99.13), encoded by CDD95409.1.
- Decanoyl-CoA + FAD + H+ <=> (2E)-Decenoyl-CoA + FADH2 in the cytosol. Decanoyl-CoA:(acceptor) 2,3-oxidoreductase (EC 1.3.3.6, 1.3.99.-, 1.3.99.13), encoded by CDD95409.1.
- Glutaryl-CoA + FAD + H+ => Crotonyl-CoA + CO2 + FADH2 in the cytosol. Glutaryl-CoA:(acceptor) 2,3-oxidoreductase (decarboxylating) (EC 1.3.99.7), encoded by CDD95409.1.
- Crotonyl-CoA + FADH2 => Butyryl-CoA + FAD + H+ in the cytosol. Butanoyl-CoA:oxygen 2-oxidoreductase (EC 1.3.3.6, 1.3.8.1, 1.3.99.-), encoded by CDD95409.1.
- Myristoyl-CoA + FAD + H+ <=> (2E)-Tetradecenoyl-CoA + FADH2 in the cytosol. Tetradecanoyl-CoA:(acceptor) 2,3-oxidoreductase (EC 1.3.3.6, 1.3.99.-, 1.3.99.13), encoded by CDD95409.1.
- FAD + H+ + Palmitoyl-CoA <=> (2E)-Hexadecenoyl-CoA + FADH2 in the cytosol. Palmitoyl-CoA:oxygen 2-oxidoreductase (EC 1.3.3.6, 1.3.8.9, 1.3.99.-), encoded by CDD95409.1.
- Hexanoyl-CoA + FAD + H+ <=> (2E)-Hexenoyl-CoA + FADH2 in the cytosol. Hexanoyl-CoA:(acceptor) 2,3-oxidoreductase (EC 1.3.3.6, 1.3.8.1, 1.3.99.-), encoded by CDD95409.1.